Glycerolipid metabolism in Helicobacter pylori Shi169
Subsystem of 1163741.3 (emmamglass/PATHGENN), a genome-scale metabolic model of Helicobacter pylori Shi169. It holds 5 reactions and 7 genes.
The model file names no subsystems; reactions are grouped by the subsystem or pathway that their identifiers have in BiGG, VMH, KEGG or MetaCyc, so a group may be only a fragment of its pathway.
Gene identifiers with a prefix, such as rxy:Rxyl_0854, appear to be sequence matches in KEGG and can belong to other species.

1. Phosphatidylglycerol:Membrane-Derived-Oligosaccharide-D-Glucose Glycerophosphotransferase (rxn06850_c), EC 2.7.8.20
   Diglucosyl-diacylglycerol + Phosphatidylglycerol <-> Glycerophosphoglycoglycerolipid + 1,2-Diacyl-sn-glycerol  (cytosol)
   Genes: rxy:Rxyl_0854 or mhw:ACT01_07725

2. UDPglucose:1,2-diacylglycerol 3-D-glucosyltransferase (rxn06219_c), EC 2.4.1.157, 2.4.1.336
   UDP-glucose + 1,2-Diacyl-sn-glycerol <-> Glcbeta1->3acyl2Gro + UDP  (cytosol)
   Genes: mpz:Marpi_0366

3. ATP:1,2-diacylglycerol 3-phosphotransferase (rxn06139_c), EC 2.7.1.107
   ATP + 1,2-Diacyl-sn-glycerol <-> ADP + H+ + 1,2-diacyl-sn-glycerol 3-phosphate  (cytosol)
   Genes: hhq:HPSH169_03595

4. Acyl-Coa:1-Acyl-Sn-Glycerol-3-Phosphate 2-O-Acyltransferase (rxn06140_c), EC 2.3.1.51
   1,2-diacyl-sn-glycerol 3-phosphate + CoA + 2 H+ <-> 1-Acyl-sn-glycerol 3-phosphate + Acyl-CoA  (cytosol)
   Genes: hhq:HPSH169_06700

5. acyl-CoA:sn-glycerol-3-phosphate 1-O-acyltransferase (rxn05901_c), EC 2.3.1.15
   Acyl-CoA + H+ + Glycerol-3-phosphate <-> 1-Acyl-sn-glycerol 3-phosphate + CoA  (cytosol)
   Genes: hpyb:HPOKI102_07625 or hhq:HPSH169_00990

Genes: hpyb:HPOKI102_07625, hhq:HPSH169_00990, rxy:Rxyl_0854, mhw:ACT01_07725, mpz:Marpi_0366, hhq:HPSH169_06700, hhq:HPSH169_03595